Carbon metabolism - Proteus sp. NMG38-2
KEGG pathway pron01200
Organism: Proteus sp. NMG38-2 (Prokaryotes > Bacteria > Enterobacteria > Proteus)
The steps and any description are KEGG's general ones. This genome's genes are matched to them by orthology.
Only part of this genome's gene assignments is listed here.
Class: Pathway map

Pentose phosphate pathway (Pentose phosphate cycle) (module M00004, complete in this genome)
(1) beta-D-Glucose 6-phosphate => D-Glucono-1,5-lactone 6-phosphate. beta-D-Glucose 6-phosphate + NADP+ <=> D-Glucono-1,5-lactone 6-phosphate + NADPH + H+ (R02736, EC 1.1.1.363, 1.1.1.49). Catalysed by glucose-6-phosphate 1-dehydrogenase: zwf (LG402_10675). Alternatively: beta-D-Glucose 6-phosphate + NAD+ <=> D-Glucono-1,5-lactone 6-phosphate + NADH + H+ (R10907, EC 1.1.1.363). Catalysed by glucose-6-phosphate 1-dehydrogenase: zwf.
(2) D-Glucono-1,5-lactone 6-phosphate => 6-Phospho-D-gluconate. D-Glucono-1,5-lactone 6-phosphate + H2O <=> 6-Phospho-D-gluconate (R02035, EC 3.1.1.31). Catalysed by 6-phosphogluconolactonase: pgl (LG402_05850).
(3) 6-Phospho-D-gluconate => D-Ribulose 5-phosphate. 6-Phospho-D-gluconate + NADP+ <=> D-Ribulose 5-phosphate + CO2 + NADPH + H+ (R01528, EC 1.1.1.44). Catalysed by 6-phosphogluconate dehydrogenase: gndA (LG402_06255). Alternatively: 6-Phospho-D-gluconate + NAD+ <=> D-Ribulose 5-phosphate + CO2 + NADH + H+ (R10221, EC 1.1.1.343). Catalysed by 6-phosphogluconate dehydrogenase: gndA.
(4) D-Ribulose 5-phosphate <=> D-Xylulose 5-phosphate (R01529, EC 5.1.3.1). Catalysed by ribulose-phosphate 3-epimerase: rpe (LG402_20150).
(5) From the product of step 3: D-Ribulose 5-phosphate <=> D-Ribose 5-phosphate. D-Ribose 5-phosphate <=> D-Ribulose 5-phosphate (R01056, EC 5.3.1.6). Catalysed by ribose 5-phosphate isomerase A: rpiA (LG402_14740).
(6) D-Ribose 5-phosphate + D-Xylulose 5-phosphate <=> Sedoheptulose 7-phosphate + D-Glyceraldehyde 3-phosphate. Sedoheptulose 7-phosphate + D-Glyceraldehyde 3-phosphate <=> D-Ribose 5-phosphate + D-Xylulose 5-phosphate (R01641, EC 2.2.1.1). Catalysed by transketolase: tkt (LG402_04400).
(7) Sedoheptulose 7-phosphate + D-Glyceraldehyde 3-phosphate <=> D-Erythrose 4-phosphate + D-Fructose 6-phosphate (R08575, EC 2.2.1.2). Catalysed by transaldolase: tal (LG402_03165).
(8) D-Erythrose 4-phosphate + D-Xylulose 5-phosphate <=> D-Fructose 6-phosphate + D-Glyceraldehyde 3-phosphate. D-Fructose 6-phosphate + D-Glyceraldehyde 3-phosphate <=> D-Erythrose 4-phosphate + D-Xylulose 5-phosphate (R01067, EC 2.2.1.1). Catalysed by transketolase: tkt.
(9) D-Fructose 6-phosphate <=> alpha-D-Glucose 6-phosphate. alpha-D-Glucose 6-phosphate <=> D-Fructose 6-phosphate (R13199, EC 5.3.1.9). Catalysed by glucose-6-phosphate isomerase: pgi (LG402_18765).
(10) alpha-D-Glucose 6-phosphate <=> beta-D-Glucose 6-phosphate (R02739, EC 5.3.1.9). Catalysed by glucose-6-phosphate isomerase: pgi.

Glycolysis, core module involving three-carbon compounds (module M00002, complete in this genome)
(1) Glycerone phosphate <=> D-Glyceraldehyde 3-phosphate. D-Glyceraldehyde 3-phosphate <=> Glycerone phosphate (R01015, EC 5.3.1.1). Catalysed by triosephosphate isomerase (TIM): tpiA (LG402_00365).
(2) D-Glyceraldehyde 3-phosphate <=> 3-Phospho-D-glyceroyl phosphate. D-Glyceraldehyde 3-phosphate + Orthophosphate + NAD+ <=> 3-Phospho-D-glyceroyl phosphate + NADH + H+ (R01061, EC 1.2.1.12). Catalysed by glyceraldehyde 3-phosphate dehydrogenase (phosphorylating): gapA (LG402_11350).
(3) 3-Phospho-D-glyceroyl phosphate <=> 3-Phospho-D-glycerate. ATP + 3-Phospho-D-glycerate <=> ADP + 3-Phospho-D-glyceroyl phosphate (R01512, EC 2.7.2.3). Catalysed by phosphoglycerate kinase: pgk (LG402_04410).
(4) 3-Phospho-D-glycerate <=> 2-Phospho-D-glycerate. 2-Phospho-D-glycerate <=> 3-Phospho-D-glycerate (R01518, EC 5.4.2.11). Catalysed by 2,3-bisphosphoglycerate-dependent phosphoglycerate mutase: gpmA (LG402_05735); 2,3-bisphosphoglycerate-dependent phosphoglycerate mutase: gpmB (LG402_03120).
(5) 2-Phospho-D-glycerate <=> Phosphoenolpyruvate. 2-Phospho-D-glycerate <=> Phosphoenolpyruvate + H2O (R00658, EC 4.2.1.11). Catalysed by enolase 1/2/3: eno (LG402_04310).
(6) Phosphoenolpyruvate => Pyruvate. ATP + Pyruvate <=> ADP + Phosphoenolpyruvate (R00200, EC 2.7.1.40). Catalysed by pyruvate kinase: pykF (LG402_08680), pyk (LG402_10685), pyk (LG402_17780).

Citrate cycle, second carbon oxidation, 2-oxoglutarate => oxaloacetate (module M00011, complete in this genome)
(1) 2-Oxoglutarate + Enzyme N6-(lipoyl)lysine => [Dihydrolipoyllysine-residue succinyltransferase] S-succinyldihydrolipoyllysine. 2-Oxoglutarate + Thiamin diphosphate <=> 3-Carboxy-1-hydroxypropyl-ThPP + CO2 (R00621, EC 1.2.4.2). Catalysed by 2-oxoglutarate dehydrogenase E1 component: sucA (LG402_05585). Then: 3-Carboxy-1-hydroxypropyl-ThPP + Enzyme N6-(lipoyl)lysine <=> [Dihydrolipoyllysine-residue succinyltransferase] S-succinyldihydrolipoyllysine + Thiamin diphosphate (R03316, EC 1.2.4.2). Catalysed by 2-oxoglutarate dehydrogenase E1 component: sucA. Alternatively: 2-Oxoglutarate + Enzyme N6-(lipoyl)lysine <=> [Dihydrolipoyllysine-residue succinyltransferase] S-succinyldihydrolipoyllysine + CO2 (R01700, EC 1.2.4.2). Catalysed by 2-oxoglutarate dehydrogenase E1 component: sucA.
(2) [Dihydrolipoyllysine-residue succinyltransferase] S-succinyldihydrolipoyllysine => Succinyl-CoA + Enzyme N6-(dihydrolipoyl)lysine. Succinyl-CoA + Enzyme N6-(dihydrolipoyl)lysine <=> CoA + [Dihydrolipoyllysine-residue succinyltransferase] S-succinyldihydrolipoyllysine (R02570, EC 2.3.1.61). Catalysed by 2-oxoglutarate dehydrogenase E2 component (dihydrolipoamide succinyltransferase): odhB (LG402_05590).
(3) Enzyme N6-(dihydrolipoyl)lysine => Enzyme N6-(lipoyl)lysine. Enzyme N6-(dihydrolipoyl)lysine + NAD+ <=> Enzyme N6-(lipoyl)lysine + NADH + H+ (R07618, EC 1.8.1.4). Catalysed by dihydrolipoyl dehydrogenase: lpdA (LG402_14785).
(4) Succinyl-CoA <=> Succinate. ATP + Succinate + CoA <=> ADP + Orthophosphate + Succinyl-CoA (R00405, EC 6.2.1.5). Catalysed by succinyl-CoA synthetase alpha subunit: sucD (LG402_05600); succinyl-CoA synthetase beta subunit: sucC (LG402_05595).
(5) Succinate <=> Fumarate. Quinone + Succinate <=> Hydroquinone + Fumarate (R02164, EC 1.3.5.1). Catalysed by succinate dehydrogenase flavoprotein subunit: sdhA (LG402_05575); succinate dehydrogenase iron-sulfur subunit: LG402_05580; succinate dehydrogenase membrane anchor subunit: sdhD (LG402_05570); succinate dehydrogenase flavoprotein subunit: frdA (LG402_02390); succinate dehydrogenase subunit C: frdC (LG402_02380); succinate dehydrogenase subunit D: frdD (LG402_02375).
(6) Fumarate <=> (S)-Malate. (S)-Malate <=> Fumarate + H2O (R01082, EC 4.2.1.2). Catalysed by fumarate hydratase, class II: fumC (LG402_09250).
(7) (S)-Malate <=> Oxaloacetate. (S)-Malate + NAD+ <=> Oxaloacetate + NADH + H+ (R00342, EC 1.1.1.37). Catalysed by malate dehydrogenase: mdh (LG402_01410).

Glyoxylate cycle (module M00012, complete in this genome)
(1) Acetyl-CoA + Oxaloacetate <=> Citrate. Citrate + CoA <=> Acetyl-CoA + H2O + Oxaloacetate (R00351, EC 2.3.3.1). Catalysed by citrate synthase: LG402_05560.
(2) Citrate => cis-Aconitate. Citrate <=> cis-Aconitate + H2O (R01325, EC 4.2.1.3). Catalysed by aconitate hydratase 2 / 2-methylisocitrate dehydratase: acnB (LG402_14780); aconitate hydratase A / 2-methylisocitrate dehydratase: acnA (LG402_09125).
(3) cis-Aconitate => Isocitrate. Isocitrate <=> cis-Aconitate + H2O (R01900, EC 4.2.1.3). Catalysed by aconitate hydratase 2 / 2-methylisocitrate dehydratase: acnB; aconitate hydratase A / 2-methylisocitrate dehydratase: acnA.
(4) Isocitrate => Glyoxylate. Isocitrate <=> Succinate + Glyoxylate (R00479, EC 4.1.3.1). Catalysed by isocitrate/methylisocitrate lyase: aceA (LG402_18810).
(5) Acetyl-CoA + Glyoxylate <=> (S)-Malate. (S)-Malate + CoA <=> Acetyl-CoA + H2O + Glyoxylate (R00472, EC 2.3.3.9). Catalysed by malate synthase: aceB (LG402_18815).
(6) (S)-Malate <=> Oxaloacetate. Reaction R00342 (mdh), as in step 7 of module M00011.

Glycine cleavage system (module M00621, complete in this genome)
(1) Glycine + Lipoylprotein <=> [Protein]-S8-aminomethyldihydrolipoyllysine + CO2 (R03425, EC 1.4.4.2). Catalysed by glycine cleavage system P protein (glycine dehydrogenase): gcvP (LG402_14670).
(2) [Protein]-S8-aminomethyldihydrolipoyllysine + Tetrahydrofolate <=> Dihydrolipoylprotein + 5,10-Methylenetetrahydrofolate + Ammonia (R04125, EC 2.1.2.10). Catalysed by glycine cleavage system T protein (aminomethyltransferase): gcvT (LG402_14680).
(3) Dihydrolipoylprotein => Lipoylprotein. Dihydrolipoylprotein + NAD+ <=> Lipoylprotein + NADH + H+ (R03815, EC 1.8.1.4). Catalysed by dihydrolipoyl dehydrogenase: lpdA.
(4) From the substrate of step 2: Glycine + Tetrahydrofolate => Ammonia + 5,10-Methylenetetrahydrofolate. Glycine + Tetrahydrofolate + NAD+ <=> 5,10-Methylenetetrahydrofolate + Ammonia + CO2 + NADH + H+ (R01221, EC 1.4.1.27). Catalysed by glycine cleavage system P protein (glycine dehydrogenase): gcvP; dihydrolipoyl dehydrogenase: lpdA; glycine cleavage system T protein (aminomethyltransferase): gcvT; glycine cleavage system H protein: gcvH (LG402_14675).

Serine biosynthesis, glycerate-3P => serine (module M00020, complete in this genome)
(1) 3-Phospho-D-glycerate => 3-Phosphonooxypyruvate. 3-Phospho-D-glycerate + NAD+ <=> 3-Phosphonooxypyruvate + NADH + H+ (R01513, EC 1.1.1.95). Catalysed by D-3-phosphoglycerate dehydrogenase / 2-oxoglutarate reductase: serA (LG402_14735).
(2) 3-Phosphonooxypyruvate => O-Phospho-L-serine. O-Phospho-L-serine + 2-Oxoglutarate <=> 3-Phosphonooxypyruvate + L-Glutamate (R04173, EC 2.6.1.52). Catalysed by phosphoserine aminotransferase: serC (LG402_06590).
(3) O-Phospho-L-serine => L-Serine. O-Phospho-L-serine + H2O <=> L-Serine + Orthophosphate (R00582, EC 3.1.3.3). Catalysed by phosphoserine phosphatase: serB (LG402_17940).

Citrate cycle, first carbon oxidation, oxaloacetate => 2-oxoglutarate (module M00010, complete in this genome)
(1) Oxaloacetate + Acetyl-CoA <=> Citrate. Reaction R00351 (LG402_05560), as in step 1 of module M00012.
(2) Citrate => Isocitrate. Reaction R01325 (acnB, acnA), as in step 2 of module M00012. Then: Reaction R01900 (acnB, acnA), as in step 3 of module M00012. Alternatively: Citrate <=> Isocitrate (R01324, EC 4.2.1.3). Catalysed by aconitate hydratase 2 / 2-methylisocitrate dehydratase: acnB; aconitate hydratase A / 2-methylisocitrate dehydratase: acnA.
(3) Isocitrate => 2-Oxoglutarate. Isocitrate + NADP+ <=> Oxalosuccinate + NADPH + H+ (R01899, EC 1.1.1.42). Catalysed by isocitrate dehydrogenase: icd (LG402_07680). Then: Oxalosuccinate <=> 2-Oxoglutarate + CO2 (R00268, EC 1.1.1.42). Catalysed by isocitrate dehydrogenase: icd. Alternatively: Isocitrate + NADP+ <=> 2-Oxoglutarate + CO2 + NADPH + H+ (R00267, EC 1.1.1.42). Catalysed by isocitrate dehydrogenase: icd.

Cysteine biosynthesis, serine => cysteine (module M00021, complete in this genome)
(1) L-Serine => O-Acetyl-L-serine. L-Serine + Acetyl-CoA <=> O-Acetyl-L-serine + CoA (R00586, EC 2.3.1.30). Catalysed by serine O-acetyltransferase: cysE (LG402_00240).
(2) O-Acetyl-L-serine + Hydrogen sulfide => L-Cysteine. O-Acetyl-L-serine + Hydrogen sulfide <=> L-Cysteine + Acetate (R00897, EC 2.5.1.47). Catalysed by cysteine synthase: cysK (LG402_13735).

Phosphate acetyltransferase-acetate kinase pathway, acetyl-CoA => acetate (module M00579, complete in this genome)
(1) Acetyl-CoA <=> Acetyl phosphate. Acetyl-CoA + Orthophosphate <=> CoA + Acetyl phosphate (R00230, EC 2.3.1.8). Catalysed by phosphate acetyltransferase: pta (LG402_13295).
(2) Acetyl phosphate <=> Acetate. ATP + Acetate <=> ADP + Acetyl phosphate (R00315, EC 2.7.2.1). Catalysed by acetate kinase: ackA (LG402_13290).

Reductive pentose phosphate cycle (Calvin cycle) (module M00165, partly present)
(1) CO2 + D-Ribulose 1,5-bisphosphate => 3-Phospho-D-glycerate. Reaction R00024.
(2) 3-Phospho-D-glycerate <=> 3-Phospho-D-glyceroyl phosphate. Reaction R01512 (pgk), as in step 3 of module M00002.
(3) 3-Phospho-D-glyceroyl phosphate <=> D-Glyceraldehyde 3-phosphate. Reaction R01061 (gapA), as in step 2 of module M00002.
(4) D-Glyceraldehyde 3-phosphate <=> Glycerone phosphate. Reaction R01015 (tpiA), as in step 1 of module M00002.
(5) D-Glyceraldehyde 3-phosphate + Glycerone phosphate <=> D-Fructose 1,6-bisphosphate. D-Fructose 1,6-bisphosphate <=> Glycerone phosphate + D-Glyceraldehyde 3-phosphate (R01068, EC 4.1.2.13). Catalysed by fructose-bisphosphate aldolase, class II: fbaA (LG402_04415); fructose-bisphosphate aldolase, class I: fbaB (LG402_11930).
(6) D-Fructose 1,6-bisphosphate => D-Fructose 6-phosphate. D-Fructose 1,6-bisphosphate + H2O <=> D-Fructose 6-phosphate + Orthophosphate (R00762, EC 3.1.3.11). Catalysed by fructose-1,6-bisphosphatase II: glpX (LG402_11490); fructose-1,6-bisphosphatase I: fbp (LG402_01395).
(7) D-Fructose 6-phosphate + D-Glyceraldehyde 3-phosphate <=> D-Erythrose 4-phosphate + D-Xylulose 5-phosphate. Reaction R01067 (tkt), as in step 8 of module M00004.
(8) D-Erythrose 4-phosphate + Glycerone phosphate => Sedoheptulose 1,7-bisphosphate. Sedoheptulose 1,7-bisphosphate <=> Glycerone phosphate + D-Erythrose 4-phosphate (R01829, EC 4.1.2.13). Catalysed by fructose-bisphosphate aldolase, class II: fbaA; fructose-bisphosphate aldolase, class I: fbaB.
(9) From the product of step 7: D-Erythrose 4-phosphate + D-Fructose 6-phosphate <=> Sedoheptulose 7-phosphate + D-Glyceraldehyde 3-phosphate. Reaction R08575 (tal), as in step 7 of module M00004.
(10) From the product of step 8: Sedoheptulose 1,7-bisphosphate => Sedoheptulose 7-phosphate. Reaction R01845.
(11) Sedoheptulose 7-phosphate + D-Glyceraldehyde 3-phosphate <=> D-Ribose 5-phosphate + D-Xylulose 5-phosphate. Reaction R01641 (tkt), as in step 6 of module M00004.
(12) D-Ribose 5-phosphate <=> D-Ribulose 5-phosphate. Reaction R01056 (rpiA), as in step 5 of module M00004.
(13) From the product of step 11: D-Xylulose 5-phosphate <=> D-Ribulose 5-phosphate. Reaction R01529 (rpe), as in step 4 of module M00004.
(14) D-Ribulose 5-phosphate => D-Ribulose 1,5-bisphosphate. Reaction R01523.

C4-dicarboxylic acid cycle, phosphoenolpyruvate carboxykinase type (module M00170, partly present)
(1) Phosphoenolpyruvate => Oxaloacetate. Orthophosphate + Oxaloacetate <=> H2O + Phosphoenolpyruvate + CO2 (R00345, EC 4.1.1.31). Catalysed by phosphoenolpyruvate carboxylase: ppc (LG402_00465).
(2) Oxaloacetate <=> L-Aspartate. Reaction R00355.
(3) L-Aspartate <=> Oxaloacetate. Reaction R00355.
(4) Oxaloacetate => Phosphoenolpyruvate. ATP + Oxaloacetate <=> ADP + Phosphoenolpyruvate + CO2 (R00341, EC 4.1.1.49). Catalysed by phosphoenolpyruvate carboxykinase (ATP): pckA (LG402_20080).

Further reactions
  Acetyl-CoA => Malonyl-CoA. ATP + Acetyl-CoA + HCO3- <=> ADP + Orthophosphate + Malonyl-CoA (R00742, EC 6.4.1.2). Catalysed by acetyl-CoA carboxylase, biotin carboxylase subunit: accC (LG402_02635); acetyl-CoA carboxylase carboxyl transferase subunit beta: accD (LG402_13410); acetyl-CoA carboxylase biotin carboxyl carrier protein: accB (LG402_02640).
  3-Hydroxypropionyl-CoA => Propenoyl-CoA. 3-Hydroxypropionyl-CoA <=> Propenoyl-CoA + H2O (R03045, EC 4.2.1.17). Catalysed by 3-hydroxyacyl-CoA dehydrogenase / enoyl-CoA hydratase / 3-hydroxybutyryl-CoA epimerase: fadJ (LG402_13500); 3-hydroxyacyl-CoA dehydrogenase / enoyl-CoA hydratase / 3-hydroxybutyryl-CoA epimerase / enoyl-CoA isomerase: fadB (LG402_02150).
  Crotonoyl-CoA <=> (S)-3-Hydroxybutanoyl-CoA. (S)-3-Hydroxybutanoyl-CoA <=> Crotonoyl-CoA + H2O (R03026, EC 4.2.1.17). Catalysed by 3-hydroxyacyl-CoA dehydrogenase / enoyl-CoA hydratase / 3-hydroxybutyryl-CoA epimerase: fadJ; 3-hydroxyacyl-CoA dehydrogenase / enoyl-CoA hydratase / 3-hydroxybutyryl-CoA epimerase / enoyl-CoA isomerase: fadB.
  (S)-3-Hydroxybutanoyl-CoA <=> Acetoacetyl-CoA. (S)-3-Hydroxybutanoyl-CoA + NAD+ <=> Acetoacetyl-CoA + NADH + H+ (R01975, EC 1.1.1.35). Catalysed by 3-hydroxyacyl-CoA dehydrogenase / enoyl-CoA hydratase / 3-hydroxybutyryl-CoA epimerase: fadJ; 3-hydroxyacyl-CoA dehydrogenase / enoyl-CoA hydratase / 3-hydroxybutyryl-CoA epimerase / enoyl-CoA isomerase: fadB.
  D-Fructose 6-phosphate => D-Fructose 1,6-bisphosphate. ATP + D-Fructose 6-phosphate <=> ADP + D-Fructose 1,6-bisphosphate (R00756, EC 2.7.1.11). Catalysed by 6-phosphofructokinase 1: pfkA (LG402_00355).
  Hydrogen peroxide => Oxygen. 2 Hydrogen peroxide <=> Oxygen + 2 H2O (R00009, EC 1.11.1.6). Catalysed by catalase: LG402_13145.
  Acetate => Acetyl-CoA. ATP + Acetate + CoA <=> AMP + Diphosphate + Acetyl-CoA (R00235, EC 6.2.1.1). Catalysed by acetyl-CoA synthetase: acs (LG402_20175).
  CO2 => Formate. CO2 + Hydrogen <=> Formate (R12754, EC 1.17.98.5). Catalysed by formate dehydrogenase (hydrogenase) / hydrogen-dependent carbon dioxide reductase: fdhF (LG402_02325), fdhF (LG402_19980).
  10-Formyltetrahydrofolate => 5,10-Methenyltetrahydrofolate. 5,10-Methenyltetrahydrofolate + H2O <=> 10-Formyltetrahydrofolate + H+ (R01655, EC 3.5.4.9). Catalysed by methylenetetrahydrofolate dehydrogenase (NADP+) / methenyltetrahydrofolate cyclohydrolase: folD (LG402_16355).
  5,10-Methenyltetrahydrofolate => 5,10-Methylenetetrahydrofolate. 5,10-Methylenetetrahydrofolate + NADP+ <=> 5,10-Methenyltetrahydrofolate + NADPH (R01220, EC 1.5.1.5). Catalysed by methylenetetrahydrofolate dehydrogenase (NADP+) / methenyltetrahydrofolate cyclohydrolase: folD.
  5,10-Methylenetetrahydrofolate => 5-Methyltetrahydrofolate. 5-Methyltetrahydrofolate + NAD+ <=> 5,10-Methylenetetrahydrofolate + NADH + H+ (R07168, EC 1.5.1.54). Catalysed by methylenetetrahydrofolate reductase (NADH): metF (LG402_19600).
  6-Phospho-D-gluconate => 2-Dehydro-3-deoxy-6-phospho-D-gluconate. 6-Phospho-D-gluconate <=> 2-Dehydro-3-deoxy-6-phospho-D-gluconate + H2O (R02036, EC 4.2.1.12). Catalysed by phosphogluconate dehydratase: edd (LG402_18795).
  (S)-Malate <=> Pyruvate + CO2. (S)-Malate + NADP+ <=> Pyruvate + CO2 + NADPH + H+ (R00216, EC 1.1.1.40). Catalysed by malate dehydrogenase (oxaloacetate-decarboxylating)(NADP+): maeB (LG402_11715).
  D-Ribose 5-phosphate <=> 5-Phospho-alpha-D-ribose 1-diphosphate. ATP + D-Ribose 5-phosphate <=> AMP + 5-Phospho-alpha-D-ribose 1-diphosphate (R01049, EC 2.7.6.1). Catalysed by ribose-phosphate pyrophosphokinase: prs (LG402_10885).
  (Z)-But-2-ene-1,2,3-tricarboxylate <=> (2S,3R)-3-Hydroxybutane-1,2,3-tricarboxylate. (2S,3R)-3-Hydroxybutane-1,2,3-tricarboxylate <=> (Z)-But-2-ene-1,2,3-tricarboxylate + H2O (R04425, EC 4.2.1.99). Catalysed by aconitate hydratase 2 / 2-methylisocitrate dehydratase: acnB; aconitate hydratase A / 2-methylisocitrate dehydratase: acnA.
  Pyruvate => Acetyl-CoA. Pyruvate + CoA + NAD+ <=> Acetyl-CoA + CO2 + NADH + H+ (R00209, EC 1.2.1.104). Catalysed by pyruvate dehydrogenase E1 component: aceE (LG402_14795); dihydrolipoyl dehydrogenase: lpdA; pyruvate dehydrogenase E2 component (dihydrolipoyllysine-residue acetyltransferase): aceF (LG402_14790).
  2-Oxoglutarate => Succinyl-CoA. 2-Oxoglutarate + CoA + NAD+ <=> Succinyl-CoA + CO2 + NADH + H+ (R08549, EC 1.2.1.105). Catalysed by 2-oxoglutarate dehydrogenase E1 component: sucA; dihydrolipoyl dehydrogenase: lpdA; 2-oxoglutarate dehydrogenase E2 component (dihydrolipoamide succinyltransferase): odhB.
  alpha-D-Glucose 6-phosphate <=> beta-D-Fructose 6-phosphate (R02740, EC 5.3.1.9). Catalysed by glucose-6-phosphate isomerase: pgi.
  L-Serine => Ammonia + Pyruvate. L-Serine <=> Pyruvate + Ammonia (R00220, EC 4.3.1.19). Catalysed by threonine dehydratase: ilvA (LG402_00925).
  Formate => CO2. Formate + NAD+ <=> H+ + CO2 + NADH (R00519, EC 1.17.1.9). Catalysed by formate dehydrogenase major subunit: fdnG (LG402_20510); formate dehydrogenase iron-sulfur subunit: fdxH (LG402_19970), fdxH (LG402_20505); formate dehydrogenase subunit gamma: fdoI (LG402_19975), fdoI (LG402_20500).
  D-Gluconic acid => 6-Phospho-D-gluconate. ATP + D-Gluconic acid <=> ADP + 6-Phospho-D-gluconate (R01737, EC 2.7.1.12). Catalysed by gluconokinase: gntK (LG402_18360).
  Formaldehyde => Formate. S-Formylglutathione + H2O <=> Formate + Glutathione (R00527, EC 3.1.2.12). Catalysed by S-formylglutathione hydrolase: fghA (LG402_05385).

Modules complete in this genome
  Serine biosynthesis, glycerate-3P => serine (M00020)
  Cysteine biosynthesis, serine => cysteine (M00021)
  Citrate cycle, first carbon oxidation, oxaloacetate => 2-oxoglutarate (M00010)
  Citrate cycle, second carbon oxidation, 2-oxoglutarate => oxaloacetate (M00011)
  Glyoxylate cycle (M00012)
  Glycolysis, core module involving three-carbon compounds (M00002)
  Pentose phosphate pathway (Pentose phosphate cycle) (M00004)
  PRPP biosynthesis, ribose-5P => PRPP (M00005)
  Pentose phosphate pathway, oxidative phase, glucose-6P => ribulose-5P (M00006)
  Pentose phosphate pathway, non-oxidative phase, fructose-6P => ribose-5P (M00007)
  Entner-Doudoroff pathway, glucose-6P => glyceraldehyde-3P + pyruvate (M00008)
  Glycine cleavage system (M00621)
  Phosphate acetyltransferase-acetate kinase pathway, acetyl-CoA => acetate (M00579)
  CAM (Crassulacean acid metabolism), dark (M00168)
  Pyruvate oxidation, pyruvate => acetyl-CoA (M00307)
